A KEGG organism pathway
Organism: Azoarcus olearius DQS-4 (Prokaryotes > Bacteria > Betaproteobacteria > Azoarcus)
Genes are placed on KEGG's reference pathway by orthology. The organism may not use every step.

Genes
  dqs_0560: serine O-acetyltransferase [K00640; EC 2.3.1.30]
  dqs_0378: serine O-acetyltransferase [K00640; EC 2.3.1.30]
  dqs_2174: serine O-acetyltransferase [K00640; EC 2.3.1.30]
  dqs_2370: putative glycosyltransferase [K13657; EC 2.4.1.252]
  dqs_2368: putative glucuronyl transferase [K13659; EC 2.4.1.264]
  dqs_2372: putative acetyltransferase [K13663; EC 2.3.1.-]
  dqs_2366: putative glycosyltransferase [K13660; EC 2.4.1.-]

This pathway is Exopolysaccharide biosynthesis - Azoarcus olearius DQS-4.
KEGG pathway aoa00543
Class: Metabolism > Glycan biosynthesis and metabolism
